Sulfur cycle - Chlamydia trachomatis A/HAR-13
KEGG pathway cta01320
Organism: Chlamydia trachomatis A/HAR-13 (Prokaryotes > Bacteria > Chlamydiota > Chlamydia)
The steps and any description are KEGG's general ones. This genome's genes are matched to them by orthology.
Class: Pathway map

## Reactions
Sulfite => Hydrogen sulfide. Hydrogen sulfide + 3 NADP+ + 3 H2O <=> Sulfite + 3 NADPH + 3 H+ (R00858, EC 1.8.1.2). Catalysed by sulfite reductase (NADPH) flavoprotein alpha-component: cysJ (CTA_0475).
